Aminoacyl-tRNA biosynthesis in Thermus thermophilus (strain SG0.5JP17-16)
Subsystem of Path2Models BMID000000142810, a genome-scale metabolic model of Thermus thermophilus (strain SG0.5JP17-16). It holds 25 reactions and 28 genes.
The model assigns no subsystems; reactions are grouped by the KEGG pathway of their KEGG reaction, so a group may be only a fragment of its pathway. Arrows are two-way because the pipeline did not curate directions.

1. 10-Formyltetrahydrofolate:L-methionyl-tRNA N-formyltransferase (MNXR55425_i), EC 2.1.2.9
   (6S)-5,6,7,8-tetrahydrofolate + N-formylmethionyl-tRNA(fMet) <=> 10-formyltetrahydrofolate(2-) + Met-tRNA(Met)  (intracellular)
   Genes: Ththe16_0057

2. L-Methionine:tRNAMet ligase (AMP-forming) (MNXR48613_i), EC 6.1.1.10
   H(+) + diphosphate(3-) + AMP + Met-tRNA(Met) <=> ATP + L-methionine zwitterion + tRNA(Met)  (intracellular)
   Genes: Ththe16_1309

3. L-Cysteine:tRNA(Cys) ligase (AMP-forming) (MNXR55176_i), EC 6.1.1.16
   H(+) + ATP + L-cysteine zwitterion + tRNA(Cys) <=> diphosphate(3-) + AMP + L-cysteinyl-tRNA(Cys)  (intracellular)
   Genes: Ththe16_0894

4. L-glutamate:tRNA(Glu) ligase (AMP-forming) (MNXR48752_i), EC 6.1.1.17, 6.1.1.24
   ATP + L-glutamate + tRNA(Glu) <=> diphosphate(3-) + AMP + L-glutamyl-tRNA(Glu)  (intracellular)
   Genes: Ththe16_0439

5. Glu-tRNA(Gln):L-glutamine amido-ligase(ADP-forming) (MNXR59559_i), EC 6.3.5.7
   H2O + ATP + L-glutamine zwitterion + L-glutamyl-tRNA(Glu) <=> 2 H(+) + ADP + L-glutamate + Gln-tRNA(Gln) + phosphate  (intracellular)
   Genes: Ththe16_0014 or Ththe16_0575 or Ththe16_0878 or Ththe16_1816

6. L-Glutamine:tRNA(Gln) ligase (AMP-forming) (MNXR35885_i), EC 6.1.1.18
   H(+) + diphosphate(3-) + AMP + Gln-tRNA(Gln) <=> ATP + L-glutamine zwitterion + tRNA(Gln)  (intracellular)
   Genes: Ththe16_0549

7. Asp-tRNA(Asn):L-glutamine amido-ligase (ADP-forming) (MNXR36000_i), EC 6.3.5.6
   H2O + ATP + L-glutamine zwitterion + L-aspartyl-tRNA(Asn) <=> 2 H(+) + ADP + L-glutamate + Asn-tRNA(Asn) + phosphate  (intracellular)
   Genes: Ththe16_0014 or Ththe16_0575 or Ththe16_0878 or Ththe16_1816

8. L-Asparagine:tRNA(Asn) ligase (AMP-forming) (MNXR48605_i), EC 6.1.1.22
   H(+) + diphosphate(3-) + AMP + Asn-tRNA(Asn) <=> L-asparagine zwitterion + ATP + tRNA(Asn)  (intracellular)
   Genes: Ththe16_0719

9. L-Aspartate:tRNAAsp ligase (AMP-forming) (MNXR48604_i), EC 6.1.1.-, 6.1.1.23
   ATP + L-aspartate(1-) + tRNA(Asn) <=> diphosphate(3-) + AMP + L-aspartyl-tRNA(Asn)  (intracellular)
   Genes: Ththe16_1463

10. L-Aspartate:tRNA(Asp) ligase (AMP-forming) (MNXR55086_i), EC 6.1.1.12, 6.1.1.23
   ATP + L-aspartate(1-) + tRNA(Asp) <=> diphosphate(3-) + AMP + L-aspartyl-tRNA(Asn)  (intracellular)
   Genes: Ththe16_0722 or Ththe16_1463

11. L-Isoleucine:tRNA(Ile) ligase (AMP-forming) (MNXR48610_i), EC 6.1.1.5
   H(+) + diphosphate(3-) + AMP + L-isoleucyl-tRNA(Ile) <=> L-isoleucine zwitterion + ATP + tRNA(Ile)  (intracellular)
   Genes: Ththe16_1078

12. L-Histidine:tRNA(His) ligase (AMP-forming) (MNXR48609_i), EC 6.1.1.21
   H(+) + diphosphate(3-) + AMP + L-histidyl-tRNA(His) <=> L-histidine zwitterion + ATP + tRNA(His)  (intracellular)
   Genes: Ththe16_0723

13. L-Phenylalanine:tRNA(Ala) ligase (AMP-forming) (MNXR48614_i), EC 6.1.1.20
   H(+) + diphosphate(3-) + AMP + L-phenylalanyl-tRNA(Phe) <=> ATP + tRNA(Phe) + L-phenylalanine  (intracellular)
   Genes: Ththe16_1957 or Ththe16_1958

14. L-Arginine:tRNA(Arg) ligase (AMP-forming) (MNXR48603_i), EC 6.1.1.19
   2 H(+) + diphosphate(3-) + AMP + Arg-tRNA(Arg) <=> ATP + L-argininium(1+) + tRNA(Arg)  (intracellular)
   Genes: Ththe16_0287

15. glycine:tRNA(Gly) ligase (AMP-forming) (MNXR48608_i), EC 6.1.1.14
   H(+) + diphosphate(3-) + AMP + glycyl-tRNA(Gly) <=> glycine + ATP + tRNA(Gly)  (intracellular)
   Genes: Ththe16_0542

16. L-Serine:tRNA(Ser) ligase (AMP-forming) (MNXR48615_i), EC 6.1.1.11
   H(+) + diphosphate(3-) + AMP + L-seryl-tRNA(Ser) <=> ATP + L-serine + tRNA(Ser)  (intracellular)
   Genes: Ththe16_0877

17. L-serine:tRNASec ligase (AMP-forming) (MNXR60695_i), EC 6.1.1.11
   H(+) + ATP + L-serine + tRNA(Sec) <=> diphosphate(3-) + AMP + L-seryl-tRNA(Sec)  (intracellular)
   Genes: Ththe16_0877

18. L-Valine:tRNAVal ligase (AMP-forming) (MNXR50045_i), EC 6.1.1.9
   H(+) + diphosphate(3-) + AMP + L-valyl-tRNA(Val) <=> L-valine zwitterion + ATP + tRNA(Val)  (intracellular)
   Genes: Ththe16_1183 or Ththe16_1982

19. L-Alanine:tRNA(Ala) ligase (AMP-forming) (MNXR39686_i), EC 6.1.1.7
   H(+) + diphosphate(3-) + AMP + Ala-tRNA(Ala) <=> ATP + L-alanine zwitterion + tRNA(Ala)  (intracellular)
   Genes: Ththe16_1848

20. L-Lysine:tRNALys ligase (AMP-forming) (MNXR55679_i), EC 6.1.1.6
   H(+) + ATP + L-lysinium(1+) + MNXM95609 <=> diphosphate(3-) + AMP + L-lysyl-tRNA(Lys)  (intracellular)
   Genes: Ththe16_1053

21. L-Leucine:tRNA(Leu) ligase (AMP-forming) (MNXR48611_i), EC 6.1.1.4
   H(+) + diphosphate(3-) + AMP + Leu-tRNA(Leu) <=> L-leucine zwitterion + ATP + tRNA(Leu)  (intracellular)
   Genes: Ththe16_0228

22. L-Threonine:tRNA(Thr) ligase (AMP-forming) (MNXR48616_i), EC 6.1.1.3
   H(+) + diphosphate(3-) + AMP + L-threonyl-tRNA(Thr) <=> L-threonine zwitterion + ATP + tRNA(Thr)  (intracellular)
   Genes: Ththe16_1879

23. L-Tryptophan -tRNA(Trp) ligase (AMP-forming) (MNXR48617_i), EC 6.1.1.2
   H(+) + diphosphate(3-) + AMP + L-tryptophyl-tRNA(Trp) <=> ATP + tRNA(Trp) + L-tryptophan zwitterion  (intracellular)
   Genes: Ththe16_1242

24. L-Tyrosine:tRNA(Tyr) ligase (AMP-forming) (MNXR39679_i), EC 6.1.1.1
   H(+) + diphosphate(3-) + AMP + L-tyrosyl-tRNA(Tyr) <=> ATP + L-tyrosine zwitterion + tRNA(Tyr)  (intracellular)
   Genes: Ththe16_1409

25. L-proline:tRNA(Pro) ligase (AMP-forming) (MNXR39691_i), EC 6.1.1.15
   H(+) + diphosphate(3-) + AMP + L-prolyl-tRNA(Pro) <=> L-proline + ATP + tRNA(Pro)  (intracellular)
   Genes: Ththe16_0270

Genes: Ththe16_0057, Ththe16_0439, Ththe16_1078, Ththe16_0719, Ththe16_0723, Ththe16_1957, Ththe16_1958, Ththe16_0287, Ththe16_0549, Ththe16_0894, Ththe16_0542, Ththe16_0722, Ththe16_1463, Ththe16_0877, Ththe16_1309, Ththe16_1183, Ththe16_1982, Ththe16_1848, Ththe16_1053, Ththe16_0228, Ththe16_1879, Ththe16_1242, Ththe16_1409, Ththe16_0270, Ththe16_0014, Ththe16_0575, Ththe16_0878, Ththe16_1816